A KEGG organism pathway
Organism: Lysobacter sp. CW239 (Prokaryotes > Bacteria > other Gammaproteobacteria > Lysobacter)
Derived from the reference map by orthology, which does not show that the pathway is active here.
Only part of this genome's gene assignments is listed here.

Reactions:
  S-Adenosyl-L-methionine => S-Adenosylmethioninamine. S-Adenosyl-L-methionine + H+ <=> S-Adenosylmethioninamine + CO2 (R00178, EC 4.1.1.50). Catalysed by S-adenosylmethionine decarboxylase: speD (H2514_01430), speD (H2514_07830).
  S-Adenosylmethioninamine => 5'-Methylthioadenosine. S-Adenosylmethioninamine + Putrescine <=> 5'-Methylthioadenosine + Spermidine (R01920, EC 2.5.1.16). Catalysed by spermidine synthase: speE (H2514_12465).
  5'-Methylthioadenosine => S-Methyl-5-thio-D-ribose 1-phosphate. 5'-Methylthioadenosine + Orthophosphate <=> Adenine + S-Methyl-5-thio-D-ribose 1-phosphate (R01402, EC 2.4.2.28). Catalysed by purine-nucleoside/S-methyl-5'-thioadenosine phosphorylase / adenosine deaminase: pgeF (H2514_02130).
  S-Methyl-5-thio-D-ribose 1-phosphate <=> S-Methyl-5-thio-D-ribulose 1-phosphate (R04420, EC 5.3.1.23). Catalysed by methylthioribose-1-phosphate isomerase: mtnA (H2514_07705).
  2,3-Diketo-5-methylthiopentyl-1-phosphate => 1,2-Dihydroxy-5-(methylthio)pent-1-en-3-one. 2,3-Diketo-5-methylthiopentyl-1-phosphate + H2O <=> 1,2-Dihydroxy-5-(methylthio)pent-1-en-3-one + Orthophosphate (R07395, EC 3.1.3.77). Catalysed by enolase-phosphatase E1: mtnC (H2514_08665).
  4-Methylthio-2-oxobutanoic acid => L-Methionine. 4-Methylthio-2-oxobutanoic acid + L-Glutamate <=> L-Methionine + 2-Oxoglutarate (R07396, EC 2.6.1.57). Catalysed by aromatic-amino-acid transaminase: H2514_07835.
  L-Homoserine <=> O-Succinyl-L-homoserine. Succinyl-CoA + L-Homoserine <=> CoA + O-Succinyl-L-homoserine (R01777, EC 2.3.1.46). Catalysed by homoserine O-acetyltransferase/O-succinyltransferase: H2514_06210, H2514_09975.
  O-Succinyl-L-homoserine => L-Cystathionine. O-Succinyl-L-homoserine + L-Cysteine <=> L-Cystathionine + Succinate (R03260, EC 2.5.1.48). Catalysed by cystathionine gamma-synthase: metB (H2514_09970).
  L-Homocysteine => L-Methionine. 5-Methyltetrahydrofolate + L-Homocysteine <=> Tetrahydrofolate + L-Methionine (R00946, EC 2.1.1.13). Catalysed by 5-methyltetrahydrofolate--homocysteine methyltransferase: metH (H2514_07570).
  S-Adenosyl-L-methionine => S-Adenosyl-L-homocysteine. S-Adenosyl-L-methionine + DNA cytosine <=> S-Adenosyl-L-homocysteine + 5-Methylcytosine in DNA (R04858, EC 2.1.1.37). Catalysed by DNA (cytosine-5)-methyltransferase 1: dcm (H2514_05460), dcm (H2514_05480).
  L-Methionine => Methanethiol. L-Methionine + H2O <=> Methanethiol + Ammonia + 2-Oxobutanoate (R00654, EC 4.4.1.11). Catalysed by methionine-gamma-lyase: H2514_05750.
  L-Homoserine => O-Acetyl-L-homoserine. Acetyl-CoA + L-Homoserine <=> CoA + O-Acetyl-L-homoserine (R01776, EC 2.3.1.31). Catalysed by homoserine O-acetyltransferase/O-succinyltransferase: H2514_06210, H2514_09975.
  O-Acetyl-L-homoserine => L-Homocysteine. O-Acetyl-L-homoserine + Thiosulfate + Thioredoxin + H+ <=> L-Homocysteine + Sulfite + Thioredoxin disulfide + Acetate (R02026). Catalysed by cystathionine gamma-synthase: metB.
  O-Acetyl-L-homoserine => L-Cystathionine. O-Acetyl-L-homoserine + L-Cysteine <=> L-Cystathionine + Acetate (R03217, EC 2.5.1.48). Catalysed by cystathionine gamma-synthase: metB.
  O-Succinyl-L-homoserine => 2-Oxobutanoate. O-Succinyl-L-homoserine + H2O <=> 2-Oxobutanoate + Succinate + Ammonia (R00999, EC 2.5.1.48). Catalysed by cystathionine gamma-synthase: metB.
  O-Succinyl-L-homoserine => L-Homocysteine. O-Succinyl-L-homoserine + Hydrogen sulfide <=> L-Homocysteine + Succinate (R01288, EC 2.5.1.48). Catalysed by cystathionine gamma-synthase: metB.
  3-Sulfino-L-alanine => 3-Sulfinylpyruvate. 3-Sulfino-L-alanine + 2-Oxoglutarate <=> 3-Sulfinylpyruvate + L-Glutamate (R02619, EC 2.6.1.1). Catalysed by aspartate aminotransferase: H2514_02940.
  L-Cysteine <=> Mercaptopyruvate. L-Cysteine + 2-Oxoglutarate <=> Mercaptopyruvate + Glutamate (R00896, EC 2.6.1.1). Catalysed by aspartate aminotransferase: H2514_02940.
  L-Cysteate <=> 3-Sulfopyruvate. L-Cysteate + 2-Oxoglutarate <=> 3-Sulfopyruvate + L-Glutamate (R02433, EC 2.6.1.1). Catalysed by aspartate aminotransferase: H2514_02940.
  O-Phospho-L-serine <=> 3-Phosphonooxypyruvate. O-Phospho-L-serine + 2-Oxoglutarate <=> 3-Phosphonooxypyruvate + L-Glutamate (R04173, EC 2.6.1.52). Catalysed by phosphoserine aminotransferase: serC (H2514_07795).
  3-Phosphonooxypyruvate <=> 3-Phospho-D-glycerate. 3-Phospho-D-glycerate + NAD+ <=> 3-Phosphonooxypyruvate + NADH + H+ (R01513, EC 1.1.1.95). Catalysed by D-3-phosphoglycerate dehydrogenase / 2-oxoglutarate reductase: serA (H2514_08635).
  (2R)-3-Sulfolactate <=> 3-Sulfopyruvate. (2R)-3-Sulfolactate + NAD+ <=> 3-Sulfopyruvate + NADH + H+ (R07136, EC 1.1.1.37). Catalysed by malate dehydrogenase: H2514_02945.

Name of this pathway: Cysteine and methionine metabolism - Lysobacter sp. CW239
KEGG pathway lyw00270
Class: Metabolism > Amino acid metabolism

Cysteine and methionine are sulfur-containing amino acids. Cysteine is synthesized from serine through different pathways in different organism groups. In bacteria and plants, cysteine is converted from serine (via acetylserine) by transfer of hydrogen sulfide. In animals, methionine-derived homocysteine is used as sulfur source and its condensation product with serine (cystathionine) is converted to cysteine. Cysteine is metabolized to pyruvate in multiple routes. Methionine is an essential amino acid, which animals cannot synthesize. In bacteria and plants, methionine is synthesized from aspartate. S-Adenosylmethionine (SAM), synthesized from methionine and ATP, is a methyl group donor in many important transfer reactions including DNA methylation for regulation of gene expression. SAM may also be used to regenerate methionine in the methionine salvage pathway.

Modules complete in this genome:
  Methionine salvage pathway (M00034)
